Biosynthesis of various antibiotics in an organism or community that the file does not name
Subsystem of Automatically generated from KEGG database (SysBioChalmers/RAVEN), a genome-scale metabolic model of an organism or community that the file does not name. It holds 83 reactions.

1. acetyl-CoA:L-serine O-acetyltransferase (R00586), EC 2.3.1.30
   Acetyl-CoA + L-Serine ⇌ CoA + O-Acetyl-L-serine

2. O-acetyl-L-serine:hydroxyurea 2-amino-2-carboxyethyltransferase (R10461), EC 2.6.99.3
   O-Acetyl-L-serine + Hydroxyurea ⇌ Acetate + (2S)-2-Amino-3-(carbamoylamino)oxypropanoic acid

3. rxn03947 (R05677)
   H2O + N-Acetylpuromycin ⇌ Acetate + Puromycin

4. (2S)-2-amino-3-[(carbamoylamino)oxy]propanoate 2-epimerase (R10488), EC 5.1.1.19
   (2S)-2-Amino-3-(carbamoylamino)oxypropanoic acid ⇌ (2R)-2-Amino-3-(carbamoylamino)oxypropanoic acid

5. O-ureido-D-serine cyclo-ligase (D-cycloserine-forming) (R10470), EC 6.3.3.5
   H2O + ATP + (2R)-2-Amino-3-(carbamoylamino)oxypropanoic acid ⇌ ADP + Phosphate + CO2 + NH3 + Cycloserine

6. phosphoenolpyruvate 2,3-phosphonomutase (R00661), EC 5.4.2.9
   Phosphoenolpyruvate ⇌ 3-Phosphonopyruvate

7. 3-phosphonopyruvate carboxy-lyase (R04053), EC 4.1.1.82
   3-Phosphonopyruvate ⇌ CO2 + Phosphonoacetaldehyde

8. R08861
   NADPH + H+ + Phosphonoacetaldehyde ⇌ NADP + 2-Hydroxyethylphosphonate

9. 2-hydroxyethylphosphonate:NAD+ oxidoreductase (R09478), EC 1.1.1.309
   NAD + 2-Hydroxyethylphosphonate ⇌ NADH + H+ + Phosphonoacetaldehyde

10. R12498, EC 2.7.7.104
   CTP + 2-Hydroxyethylphosphonate ⇌ PPi + C22216

11. S-adenosyl-L-methionine:cytidine 5'-{[hydroxy(2-hydroxyethyl)phosphonoyl]phosphate} C-methyltransferase (R12497), EC 2.1.1.308
   2 S-Adenosyl-L-methionine + AH2 + C22216 ⇌ S-Adenosyl-homocysteine + A + L-Methionine + 5'-Deoxyadenosine + C22217

12. rxn03943 (R05673), EC 2.-.-.-
   S-Adenosyl-L-methionine + N-Acetyl-N6,N6,O-tridemethylpuromycin-5'-phosphate ⇌ S-Adenosyl-homocysteine + N-Acetyl-N6,O-didemethylpuromycin-5'-phosphate

13. rxn03944 (R05674), EC 2.-.-.-
   S-Adenosyl-L-methionine + N-Acetyl-N6,O-didemethylpuromycin-5'-phosphate ⇌ S-Adenosyl-homocysteine + N-Acetyl-O-demethylpuromycin-5'-phosphate

14. rxn03946 (R05676), EC 2.1.1.38
   S-Adenosyl-L-methionine + N-Acetyl-O-demethylpuromycin ⇌ S-Adenosyl-homocysteine + N-Acetylpuromycin

15. S-adenosyl-L-methionine:8-amino-8-demethylriboflavin N-methyltransferase (R11779), EC 2.1.1.343
   S-Adenosyl-L-methionine + C21646 ⇌ S-Adenosyl-homocysteine + C21648

16. S-adenosyl-L-methionine:8-demethyl-8-(methylamino)riboflavin N-methyltransferase (R11780), EC 2.1.1.343
   S-Adenosyl-L-methionine + C21648 ⇌ S-Adenosyl-homocysteine + C21647

17. S-adenosyl-L-methionine:3-amino-4-hydroxybenzoate 4-O-methyltransferase (R12928), EC 2.1.1.380
   S-Adenosyl-L-methionine + C22455 ⇌ S-Adenosyl-homocysteine + C22425

18. S-adenosyl-L-methionine:5-dehydro-6-demethoxy-6-hydroxyfumagillol 6-O-methyltransferase (R13123), EC 2.1.1.387
   S-Adenosyl-L-methionine + C22631 ⇌ S-Adenosyl-homocysteine + C22619

19. fumagillol:NADP+ 5-oxidoreductase (R13106), EC 1.1.1.437
   NADP + C22618 ⇌ NADPH + H+ + C22619

20. 3-amino-2-hydroxy-4-methoxybenzoate:nitrite ligase (AMP-forming) (R12943), EC 6.7.1.1
   ATP + Nitrite + C22425 ⇌ H2O + PPi + AMP + C22416

21. rxn03945 (R05675)
   N-Acetyl-O-demethylpuromycin-5'-phosphate ⇌ N-Acetyl-O-demethylpuromycin

22. R11962, EC 2.6.1.114
   H2O + A + C21803 ⇌ AH2 + C21804

23. R11963, EC 2.6.1.114
   H2O + L-Glutamate + 2 A + C21804 ⇌ CO2 + 2-Oxoglutarate + 2 AH2 + C21805

24. pentalenolactone-D,2-oxoglutarate:oxygen oxidoreductase (R10145), EC 1.14.11.36
   2 O2 + 2 2-Oxoglutarate + Pentalenolactone D ⇌ H2O + 2 CO2 + 2 Succinate + Pentalenolactone F

25. 1-deoxypentalenic acid,2-oxoglutarate:oxygen oxidoreductase (R10157), EC 1.14.11.35
   O2 + 2-Oxoglutarate + 1-Deoxypentalenate ⇌ CO2 + Succinate + 1-Deoxy-11beta-hydroxypentalenate

26. 5-dehydro-6-demethoxyfumagillol,2-oxoglutarate:oxygen oxidoreductase (6-hydroxylating) (R13122), EC 1.14.11.82
   O2 + 2-Oxoglutarate + C22629 ⇌ CO2 + Succinate + C22631

27. 1-deoxy-11beta-hydroxypentalenate:NAD+ oxidoreductase (R10156), EC 1.1.1.340
   NAD + 1-Deoxy-11beta-hydroxypentalenate ⇌ NADH + H+ + 1-Deoxy-11-oxopentalenate

28. 1-deoxy-11-oxopentalenate,NADH:oxygen oxidoreductase (pentalenolactone-D forming) (R10154), EC 1.14.13.170
   NADPH + O2 + H+ + 1-Deoxy-11-oxopentalenate ⇌ H2O + NADP + Pentalenolactone D

29. 1-deoxy-11-oxopentalenate,NADH:oxygen oxidoreductase (neopentalenolactone-D forming) (R10155), EC 1.14.13.171
   NADPH + O2 + H+ + 1-Deoxy-11-oxopentalenate ⇌ H2O + NADP + (1S,4aR,6aS,9aR)-1,8,8-trimethyl-3-oxo-4,4a,6a,7,8,9-hexahydro-3H-pentaleno[6a,1-c]pyran-5-carboxylate

30. pentalenolactone-reduced-ferredoxin:oxygen oxidoreductase (pentalenolactone forming) (R10162), EC 1.14.19.8
   O2 + 2 H+ + 2 Reducedferredoxin + Pentalenolactone F ⇌ 2 H2O + 2 Oxidizedferredoxin + Arenaemycin E

31. pentalenene,reduced ferredoxin:oxygen 13-oxidoreductase (R09814), EC 1.14.15.32
   2 O2 + 4 H+ + 4 Reducedferredoxin + Pentalenene ⇌ 3 H2O + 4 Oxidizedferredoxin + (1R,3aR,5aS,8aR)-1,7,7-trimethyl-1,2,3,3a,5a,6,7,8-octahydrocyclopenta[c]pentalene-4-carbaldehyde

32. 1-deoxypentalenate,reduced ferredoxin:oxygen oxidoreductase (R10158), EC 1.14.15.11
   O2 + Reducedferredoxin + 1-Deoxypentalenate ⇌ H2O + Oxidizedferredoxin + Pentalenate

33. R11315
   (1R,3aR,5aS,8aR)-1,7,7-trimethyl-1,2,3,3a,5a,6,7,8-octahydrocyclopenta[c]pentalene-4-carbaldehyde ⇌ 1-Deoxypentalenate

34. kanosamine-6-phosphate:2-oxoglutarate aminotransferase (R10698), EC 2.6.1.104
   2-Oxoglutarate + Kanosamine 6-phosphate ⇌ L-Glutamate + 3-Dehydro-D-glucose 6-phosphate

35. O-phospho-L-serine:L-glutamate N-(2S)-2-amino-2-carboxyethyltransferase (R11705), EC 2.5.1.140
   L-Glutamate + phosphoserine ⇌ Phosphate + C21559

36. N-[(2S)-2-amino-2-carboxyethyl]-L-glutamate:NAD+ dehydrogenase (L-2,3-diaminopropanoate-forming) (R11655), EC 1.5.1.51
   H2O + NAD + C21559 ⇌ NADH + 2-Oxoglutarate + H+ + L-2,3-Diaminopropionate

37. fumarate:L-2,3-diaminopropanoate ligase (AMP-forming) (R10940), EC 6.3.2.46
   ATP + Fumarate + L-2,3-Diaminopropionate ⇌ PPi + AMP + C20961

38. N3-fumaroyl-L-2,3-diaminopropanoate:L-glutamine amido-ligase (AMP-forming) (R12352), EC 6.3.5.-
   H2O + ATP + L-Glutamine + C20961 ⇌ PPi + AMP + L-Glutamate + C20966

39. 3-{[(2E)-4-amino-4-oxobut-2-enoyl]amino}-L-alanine:L-valine ligase (ADP-forming) (R10942), EC 6.3.2.47
   ATP + L-Valine + C20966 ⇌ ADP + Phosphate + C20962

40. 3-{[(2E)-4-amino-4-oxobut-2-enoyl]amino}-L-alanine:L-isoleucine ligase (ADP-forming) (R10943), EC 6.3.2.47
   ATP + L-Isoleucine + C20966 ⇌ ADP + Phosphate + C20963

41. 3-{[(2E)-4-amino-4-oxobut-2-enoyl]amino}-L-alanine:L-leucine ligase (ADP-forming) (R10944), EC 6.3.2.47
   ATP + L-Leucine + C20966 ⇌ ADP + Phosphate + C20964

42. D-glucose-6-phosphate:NAD+ oxidoreductase (R10519), EC 1.1.1.361
   NAD + D-glucose-6-phosphate ⇌ NADH + H+ + 3-Dehydro-D-glucose 6-phosphate

43. 8-amino-8-demethylriboflavin-5'-phosphate phosphohydrolase (R12114), EC 3.1.3.-
   H2O + C21805 ⇌ Phosphate + C21646

44. R12499, EC 3.6.1.-
   H2O + C22217 ⇌ CMP + 2-Hydroxypropylphosphonate

45. (S)-2-hydroxypropylphosphonate,NADH:oxygen epoxidase (R08863), EC 1.11.1.23
   H2O2 + 2-Hydroxypropylphosphonate ⇌ 2 H2O + Fosfomycin

46. anthranilate:CoA ligase (AMP-forming) (R00982), EC 6.2.1.32
   ATP + CoA + Anthranilate ⇌ PPi + AMP + Anthranilyl-CoA

47. R12049, EC 2.3.1.-
   2 Malonyl-CoA + Anthranilyl-CoA ⇌ 3 CoA + 3 CO2 + C21873

48. R12050, EC 2.5.1.-
   Farnesyldiphosphate + C21873 ⇌ PPi + Aurachin D

49. aurachin-D,NADPH:oxygen oxidoreductase (N-hydroxylating) (R12051), EC 1.14.13.-
   NADPH + O2 + H+ + Aurachin D ⇌ H2O + NADP + C21330

50. aurachin C:NADH:oxygen oxidoreductase (4-hydroxy-2-methyl-3-oxo-4-farnesyl-3,4-dihydroquinoline-1-oxide-forming) (R11382), EC 1.14.13.222
   NADH + O2 + H+ + C21330 ⇌ H2O + NAD + C21141

51. aurachin B:NAD+ 3-oxidoreductase (R11149), EC 1.1.1.394
   H2O + NAD + C21140 ⇌ NADH + H+ + C21141

52. aurachin C:NADPH:oxygen oxidoreductase (4-hydroxy-2-methyl-3-oxo-4-farnesyl-3,4-dihydroquinoline-1-oxide-forming) (R11383), EC 1.14.13.222
   NADPH + O2 + H+ + C21330 ⇌ H2O + NADP + C21141

53. 2-trans,6-trans-farnesyldiphosphate diphosphate-lyase (cyclizing, pentalenene-forming) (R02305), EC 4.2.3.7
   Farnesyldiphosphate ⇌ PPi + Pentalenene

54. rxn03938 (R05668), EC 1.-.-.-
   ATP + NAD ⇌ NADH + H+ + 3'-Keto-3'-deoxy-ATP

55. rxn06949 (R05669), EC 3.-.-.-
   3'-Keto-3'-deoxy-ATP ⇌ PPi + 3'-Keto-3'-deoxy-AMP

56. rxn03940 (R05670), EC 2.-.-.-
   3'-Keto-3'-deoxy-AMP ⇌ 3'-Amino-3'-deoxy-AMP

57. rxn03941 (R05671)
   L-Tyrosine + 3'-Amino-3'-deoxy-AMP ⇌ N6,N6,O-Trimethylpuromycin-5'-phosphate
   Note: Incomplete reaction

58. rxn03942 (R05672), EC 2.3.-.-
   Acetyl-CoA + N6,N6,O-Trimethylpuromycin-5'-phosphate ⇌ CoA + N-Acetyl-N6,N6,O-tridemethylpuromycin-5'-phosphate

59. terpentedienyl-diphosphate lyase (decyclizing) (R09714), EC 5.5.1.15
   Geranylgeranyl diphosphate ⇌ (2E)-3-methyl-5-[(1R,2R,4aS,8aS)-1,2,4a,5-tetramethyl-1,2,3,4,4a,7,8,8a-octahydronaphthalen-1-yl]pent-2-en-1-yl diphosphate

60. terpentedienyl-diphosphate diphosphate-lyase (terpentetriene-forming) (R09684), EC 4.2.3.36
   (2E)-3-methyl-5-[(1R,2R,4aS,8aS)-1,2,4a,5-tetramethyl-1,2,3,4,4a,7,8,8a-octahydronaphthalen-1-yl]pent-2-en-1-yl diphosphate ⇌ PPi + (3R,4R,4aS,8aS)-3,4,8,8a-tetramethyl-4-(3-methylidenepent-4-en-1-yl)-1,2,3,4,4a,5,6,8a-octahydronaphthalene

61. R11069
   (3R,4R,4aS,8aS)-3,4,8,8a-tetramethyl-4-(3-methylidenepent-4-en-1-yl)-1,2,3,4,4a,5,6,8a-octahydronaphthalene ⇌ C21093
   Note: Incomplete reaction

62. kanosamine-6-phosphate phosphohydrolase (R10547), EC 3.1.3.92
   H2O + Kanosamine 6-phosphate ⇌ Phosphate + Kanosamine

63. prephenate carboxy-lyase (3-[(4R)-4-hydroxycyclohexa-1,5-dien-1-yl]-2-oxopropanoate-forming) (R10934), EC 4.1.1.100
   Prephenate ⇌ CO2 + C20953

64. 3-[(4R)-4-hydroxycyclohexa-1,5-dien-1-yl]-2-oxopropanoate isomerase (R11065), EC 5.3.3.19
   C20953 ⇌ C21085

65. R11066
   C21085 ⇌ C21086
   Note: Incomplete reaction

66. R11067
   NADH + H+ + C21086 ⇌ NAD + C21087

67. R11068
   L-Phenylalanine + C21087 ⇌ Phenylpyruvate + C20940

68. L-dihydroanticapsin:NAD+ oxidoreductase (R10917), EC 1.1.1.385
   NAD + C20940 ⇌ NADH + H+ + C20941

69. L-alanine:L-anticapsin ligase (ADP-forming) (R11064), EC 6.3.2.49
   ATP + L-Alanine + C20941 ⇌ ADP + Phosphate + C20942

70. R11961, EC 2.6.1.114
   O2 + FMN ⇌ H2O + C21803

71. aurachin-B,NADPH:oxygen oxidoreductase (2',3'-epoxidizing) (R12052), EC 1.14.13.-
   NADPH + O2 + H+ + C21140 ⇌ H2O + NADP + C21874

72. aurachin-B,NADH:oxygen oxidoreductase (2',3'-epoxidizing) (R12053), EC 1.14.13.-
   NADH + O2 + H+ + C21140 ⇌ H2O + NAD + C21874

73. R12054
   C21874 ⇌ C21875

74. L-aspartate,NADPH:oxygen oxidoreductase [(2S)-2-nitrobutanedioate-forming] (R12907), EC 1.14.13.248
   3 NADPH + 3 O2 + L-Aspartate + 3 H+ ⇌ 4 H2O + 3 NADP + C22388

75. 2-nitrobutanedioate lyase (fumarate-forming) (R12947), EC 4.3.99.5
   C22388 ⇌ Nitrite + Fumarate

76. 3-amino-4-hydroxybenzoate,NADPH:oxygen oxidoreductase (2-hydroxylating) (R12912), EC 1.14.13.249
   NADPH + O2 + H+ + 3,4-AHBA ⇌ H2O + NADP + C22455

77. (2E,6E)-farnesyl-diphosphate diphosphate-lyase [(+)-exo-beta-bergamotene-forming] (R13104), EC 4.2.3.211
   Farnesyldiphosphate ⇌ PPi + C22617

78. (+)-exo-beta-bergamotene,[reduced NADPH---hemoprotein reductase] oxidoreductase (5-dehydro-6-demethoxyfumagillol-producing) (R13117), EC 1.14.14.184
   3 O2 + 2 Reduced flavoprotein + C22617 ⇌ 3 H2O + 2 Oxidized flavoprotein + C22629

79. R11033
   L-Arginine ⇌ N-(omega)-Hydroxyarginine
   Note: Incomplete reaction

80. N(omega)-hydroxy-L-arginine amidinohydrolase (R10466), EC 3.5.3.25
   H2O + N-(omega)-Hydroxyarginine ⇌ Ornithine + Hydroxyurea

81. R13146
   C22618 + C22651 ⇌ ACP + C22650

82. R13145, EC 2.3.1.-
   Acetyl-CoA + 5 Malonyl-CoA + ACP ⇌ C22651
   Note: Incomplete reaction

83. R13147
   C22650 ⇌ Fumagillin
   Note: Incomplete reaction